Anaerotruncus colihominis DSM 17241 (cgj-tang/MAMBO_MCMC_run): Transport
Organism: Anaerotruncus colihominis DSM 17241
60 reactions and 140 genes.
The model file names no subsystems; reactions are grouped by the subsystem or pathway that their identifiers have in BiGG, VMH, KEGG or MetaCyc, so a group may be only a fragment of its pathway.

- N-acetyl-D-glucosamine [extracellular] + Phosphoenolpyruvate [cytosol] → N-acetyl-D-glucosamine 6-phosphate(2-) [cytosol] + pyruvate [cytosol]. N-Acetyl-D-glucosamine transport via PEP:Pyr PTS (EC 2.7.1.69), encoded by 0000000.0.peg.2270 and 0000000.0.peg.2273 and 0000000.0.peg.2274.
- Adenosylcobalamin [extracellular] + ATP [cytosol] + H2O [cytosol] → Adenosylcobalamin [cytosol] + ADP [cytosol] + H+ [cytosol] + phosphate [cytosol]. Adenosylcobalamin transport via ABC system, encoded by (0000000.0.peg.2556 and 0000000.0.peg.304) or (0000000.0.peg.2729 and 0000000.0.peg.304).
- Arbutin [extracellular] + Phosphoenolpyruvate [cytosol] → Arbutin 6-phosphate [cytosol] + pyruvate [cytosol]. arbutin transport via PEP:Pyr PTS, encoded by 0000000.0.peg.2273 and 0000000.0.peg.2274 and 0000000.0.peg.2275.
- L-arabinose [extracellular] + ATP [cytosol] + H2O [cytosol] → ADP [cytosol] + L-arabinose [cytosol] + H+ [cytosol] + phosphate [cytosol]. L-arabinose transport via ABC system (EC 3.6.3.17), encoded by 0000000.0.peg.2081 or (0000000.0.peg.3756 and 0000000.0.peg.3757 and 0000000.0.peg.3758) or 0000000.0.peg.612.
- L-asparagine [extracellular] + H+ [extracellular] ⇌ L-asparagine [cytosol] + H+ [cytosol]. L-asparagine reversible transport via proton symport, no gene assigned.
- arsenate [extracellular] ⇌ arsenate [cytosol]. Arsenate transport via permease, encoded by 0000000.0.peg.3159.
- L-aspartate(1-) [extracellular] + H+ [extracellular] ⇌ L-aspartate(1-) [cytosol] + H+ [cytosol]. L-aspartate reversible transport via proton symport, no gene assigned.
- ATP [cytosol] + Cob(II)alamin [extracellular] + H2O [cytosol] → ADP [cytosol] + Cob(II)alamin [cytosol] + H+ [cytosol] + phosphate [cytosol]. Cob(II)alamin transport via ABC system, encoded by (0000000.0.peg.2556 and 0000000.0.peg.304) or (0000000.0.peg.2729 and 0000000.0.peg.304).
- ATP [cytosol] + Cadmium [cytosol] + H2O [cytosol] → ADP [cytosol] + Cadmium [extracellular] + H+ [cytosol] + phosphate [cytosol]. cadmium transport out via ABC system (EC 3.6.3.3, 3.6.3.46), encoded by 0000000.0.peg.1475 or 0000000.0.peg.1490 or 0000000.0.peg.1615 or 0000000.0.peg.2636.
- ATP [cytosol] + cellobiose [extracellular] + H2O [cytosol] → ADP [cytosol] + cellobiose [cytosol] + H+ [cytosol] + phosphate [cytosol]. Cellobiose transport via ATP transporter, no gene assigned.
- Co2+ [cytosol] ⇌ Co2+ [extracellular]. cobalt transport in/out via permease (no H+), encoded by 0000000.0.peg.3017.
- chromate [cytosol] + H+ [extracellular] ⇌ chromate [extracellular] + H+ [cytosol]. chromate transport out via proton antiport, encoded by (0000000.0.peg.1055 and 0000000.0.peg.1056 and 0000000.0.peg.3531) or 0000000.0.peg.485.
- cytosine [extracellular] + H+ [extracellular] → cytosine [cytosol] + H+ [cytosol]. cytosine transport in via proton symport, encoded by 0000000.0.peg.2099 or 0000000.0.peg.3434 or 0000000.0.peg.3473.
- ATP [cytosol] + Fe2+ [extracellular] + H2O [cytosol] → ADP [cytosol] + Fe2+ [cytosol] + H+ [cytosol] + phosphate [cytosol]. iron (II) transport via ABC system, encoded by (0000000.0.peg.2283 and 0000000.0.peg.990) or 0000000.0.peg.2640 or 0000000.0.peg.902.
- ATP [cytosol] + Fe3+ [extracellular] + H2O [cytosol] → ADP [cytosol] + Fe3+ [cytosol] + H+ [cytosol] + phosphate [cytosol]. iron (III) transport via ABC system (EC 3.6.3.30), no gene assigned.
- Fumarate [extracellular] + H+ [extracellular] ⇌ Fumarate [cytosol] + H+ [cytosol]. fumarate reversible transport via symport, encoded by 0000000.0.peg.3739 or 0000000.0.peg.625.
- D-Galacturonate [cytosol] + H+ [cytosol] ⇌ D-Galacturonate [extracellular] + H+ [extracellular]. galacturonate transport in via proton symport, no gene assigned.
- ATP [cytosol] + D-Galactose [extracellular] + H2O [cytosol] → ADP [cytosol] + D-Galactose [cytosol] + H+ [cytosol] + phosphate [cytosol]. D-galactose transport via ABC system (EC 3.6.3.17), encoded by (0000000.0.peg.679 and 0000000.0.peg.681 and 0000000.0.peg.682) or (0000000.0.peg.681 and 0000000.0.peg.682 and 0000000.0.peg.686).
- ATP [cytosol] + D-glucose [extracellular] + H2O [cytosol] → ADP [cytosol] + D-glucose [cytosol] + H+ [cytosol] + phosphate [cytosol]. D-glucose transport via ABC system (EC 3.6.3.17), encoded by 0000000.0.peg.2081.
- L-glutamate(1-) [extracellular] + H+ [extracellular] ⇌ L-glutamate(1-) [cytosol] + H+ [cytosol]. L-glutamate transport via proton symport, reversible, no gene assigned.
- ATP [cytosol] + Gly-Cys [extracellular] + H2O [cytosol] → ADP [cytosol] + Gly-Cys [cytosol] + H+ [cytosol] + phosphate [cytosol]. Gly-Cys ABC transporter, encoded by (0000000.0.peg.2111 and 0000000.0.peg.2114 and 0000000.0.peg.2115) or (0000000.0.peg.2290 and 0000000.0.peg.2291 and 0000000.0.peg.2295) or (0000000.0.peg.2497 and 0000000.0.peg.2498 and 0000000.0.peg.2499) or 0000000.0.peg.2564 or 0000000.0.peg.3378 or (0000000.0.peg.3560 and 0000000.0.peg.3561).
- ATP [cytosol] + Glycyl-L-tyrosine [extracellular] + H2O [cytosol] → ADP [cytosol] + Glycyl-L-tyrosine [cytosol] + H+ [cytosol] + phosphate [cytosol]. Glycyl-L-tyrosine transport via ABC system, encoded by (0000000.0.peg.2111 and 0000000.0.peg.2114 and 0000000.0.peg.2115) or (0000000.0.peg.2290 and 0000000.0.peg.2291 and 0000000.0.peg.2295) or (0000000.0.peg.2497 and 0000000.0.peg.2498 and 0000000.0.peg.2499) or 0000000.0.peg.2564 or 0000000.0.peg.3378 or (0000000.0.peg.3560 and 0000000.0.peg.3561).
- Hydrogen [cytosol] ⇌ Hydrogen [extracellular]. hydrogen transport, no gene assigned.
- H+ [extracellular] + L-histidine [extracellular] ⇌ H+ [cytosol] + L-histidine [cytosol]. L-histidine reversible transport via proton symport, no gene assigned.
- ATP [cytosol] + H2O [cytosol] + L-isoleucine [extracellular] → ADP [cytosol] + H+ [cytosol] + L-isoleucine [cytosol] + phosphate [cytosol]. L-isoleucine transport via ABC system, encoded by (0000000.0.peg.1113 and 0000000.0.peg.1114 and 0000000.0.peg.1115 and 0000000.0.peg.1116 and 0000000.0.peg.1117) or (0000000.0.peg.1617 and 0000000.0.peg.1619) or (0000000.0.peg.1618 and 0000000.0.peg.1620 and 0000000.0.peg.1621 and 0000000.0.peg.3420 and 0000000.0.peg.3421 and 0000000.0.peg.3422 and 0000000.0.peg.3423 and 0000000.0.peg.3424) or (0000000.0.peg.2007 and 0000000.0.peg.2008 and 0000000.0.peg.2009 and 0000000.0.peg.2010) or (0000000.0.peg.2196 and 0000000.0.peg.2197 and 0000000.0.peg.2198 and 0000000.0.peg.2199 and 0000000.0.peg.2200) or (0000000.0.peg.2253 and 0000000.0.peg.2254 and 0000000.0.peg.2255 and 0000000.0.peg.2256 and 0000000.0.peg.2257) or (0000000.0.peg.3046 and 0000000.0.peg.3047 and 0000000.0.peg.3048).
- H+ [extracellular] + L-isoleucine [extracellular] ⇌ H+ [cytosol] + L-isoleucine [cytosol]. L-isoleucine reversible transport via proton symport, encoded by 0000000.0.peg.2233.
- ATP [cytosol] + H2O [cytosol] + L-leucine [extracellular] → ADP [cytosol] + H+ [cytosol] + L-leucine [cytosol] + phosphate [cytosol]. L-leucine transport via ABC system, encoded by (0000000.0.peg.1113 and 0000000.0.peg.1114 and 0000000.0.peg.1115 and 0000000.0.peg.1116 and 0000000.0.peg.1117) or (0000000.0.peg.1617 and 0000000.0.peg.1619) or (0000000.0.peg.1618 and 0000000.0.peg.1620 and 0000000.0.peg.1621 and 0000000.0.peg.3420 and 0000000.0.peg.3421 and 0000000.0.peg.3422 and 0000000.0.peg.3423 and 0000000.0.peg.3424) or (0000000.0.peg.2007 and 0000000.0.peg.2008 and 0000000.0.peg.2009 and 0000000.0.peg.2010) or (0000000.0.peg.2196 and 0000000.0.peg.2197 and 0000000.0.peg.2198 and 0000000.0.peg.2199 and 0000000.0.peg.2200) or (0000000.0.peg.2253 and 0000000.0.peg.2254 and 0000000.0.peg.2255 and 0000000.0.peg.2256 and 0000000.0.peg.2257) or (0000000.0.peg.3046 and 0000000.0.peg.3047 and 0000000.0.peg.3048).
- H+ [extracellular] + L-leucine [extracellular] ⇌ H+ [cytosol] + L-leucine [cytosol]. L-leucine reversible transport via proton symport, encoded by 0000000.0.peg.2233.
- ATP [cytosol] + H2O [cytosol] + Maltose [extracellular] → ADP [cytosol] + H+ [cytosol] + Maltose [cytosol] + phosphate [cytosol]. maltose transport via ABC system (EC 3.6.3.19), encoded by 0000000.0.peg.2081.
- H+ [extracellular] + (S)-malate(2-) [extracellular] ⇌ H+ [cytosol] + (S)-malate(2-) [cytosol]. L-malate reversible transport via proton symport, no gene assigned.
- ATP [cytosol] + H2O [cytosol] + D-Mannose [extracellular] → ADP [cytosol] + H+ [cytosol] + D-Mannose [cytosol] + phosphate [cytosol]. mannose transport via ABC transporter, no gene assigned.
- ATP [cytosol] + H2O [cytosol] + D-Methionine [extracellular] → ADP [cytosol] + H+ [cytosol] + D-Methionine [cytosol] + phosphate [cytosol]. D-methionine transport via ABC system, encoded by 0000000.0.peg.231 and 0000000.0.peg.232.
- ATP [cytosol] + H2O [cytosol] + L-Methionine Sulfoxide [extracellular] → ADP [cytosol] + H+ [cytosol] + L-Methionine Sulfoxide [cytosol] + phosphate [cytosol]. L-methionine S-oxide transport via ABC system, encoded by 0000000.0.peg.231 and 0000000.0.peg.232.
- ATP [cytosol] + H2O [cytosol] + L-methionine-R-sulfoxide [extracellular] → ADP [cytosol] + H+ [cytosol] + L-methionine-R-sulfoxide [cytosol] + phosphate [cytosol]. L-methionine R-oxide transport via ABC system, encoded by 0000000.0.peg.231 and 0000000.0.peg.232.
- ATP [cytosol] + H2O [cytosol] + L-methionine [extracellular] → ADP [cytosol] + H+ [cytosol] + L-methionine [cytosol] + phosphate [cytosol]. L-methionine transport via ABC system, encoded by 0000000.0.peg.231 and 0000000.0.peg.232.
- ATP [cytosol] + H2O [cytosol] + Mn2+ [extracellular] → ADP [cytosol] + H+ [cytosol] + Mn2+ [cytosol] + phosphate [cytosol]. manganese transport via ABC system (EC 3.6.3.35), no gene assigned.
- H+ [extracellular] + Nitrite [extracellular] ⇌ H+ [cytosol] + Nitrite [cytosol]. nitrite transport in via proton symport, reversible, encoded by 0000000.0.peg.1786.
- H+ [extracellular] + L-phenylalanine [extracellular] ⇌ H+ [cytosol] + L-phenylalanine [cytosol]. L-phenylalanine reversible transport via proton symport, no gene assigned.
- ATP [cytosol] + H2O [cytosol] + phosphate [extracellular] → ADP [cytosol] + H+ [cytosol] + 2 phosphate [cytosol]. phosphate transport via ABC system (EC 3.6.3.27), encoded by 0000000.0.peg.3527 and 0000000.0.peg.3528 and 0000000.0.peg.3529 and 0000000.0.peg.3530.
- 3 Sodium [extracellular] + phosphate [extracellular] ⇌ 3 Sodium [cytosol] + phosphate [cytosol]. phosphate transport in/out via three Na+ symporter, encoded by 0000000.0.peg.130.
- ATP [cytosol] + H2O [cytosol] + Putrescine [extracellular] → ADP [cytosol] + H+ [cytosol] + phosphate [cytosol] + Putrescine [cytosol]. Putrescine-ABC transport (EC 3.6.3.31), encoded by (0000000.0.peg.2188 and 0000000.0.peg.2189 and 0000000.0.peg.2190 and 0000000.0.peg.2191) or (0000000.0.peg.2188 and 0000000.0.peg.3452 and 0000000.0.peg.3453 and 0000000.0.peg.3454 and 0000000.0.peg.635 and 0000000.0.peg.636).
- ATP [cytosol] + H2O [cytosol] + D-ribose [extracellular] → ADP [cytosol] + H+ [cytosol] + phosphate [cytosol] + D-ribose [cytosol]. D-ribose transport via ABC system (EC 3.6.3.17), encoded by (0000000.0.peg.12 and 0000000.0.peg.407 and 0000000.0.peg.408 and 0000000.0.peg.409) or 0000000.0.peg.1341 or (0000000.0.peg.1413 and 0000000.0.peg.1414 and 0000000.0.peg.1415 and 0000000.0.peg.3331 and 0000000.0.peg.3333 and 0000000.0.peg.3334) or (0000000.0.peg.1793 and 0000000.0.peg.1794 and 0000000.0.peg.3289 and 0000000.0.peg.3290 and 0000000.0.peg.3291 and 0000000.0.peg.3294 and 0000000.0.peg.3296 and 0000000.0.peg.3297) or (0000000.0.peg.213 and 0000000.0.peg.214) or 0000000.0.peg.2738 or (0000000.0.peg.2814 and 0000000.0.peg.614) or (0000000.0.peg.2853 and 0000000.0.peg.2854) or 0000000.0.peg.3315 or (0000000.0.peg.3436 and 0000000.0.peg.3437) or (0000000.0.peg.3488 and 0000000.0.peg.3490 and 0000000.0.peg.3491) or 0000000.0.peg.739 or (0000000.0.peg.750 and 0000000.0.peg.751).
- Phosphoenolpyruvate [cytosol] + Salicin [extracellular] → pyruvate [cytosol] + Salicin 6-phosphate [cytosol]. salicin transport via PEP:Pyr PTS, encoded by 0000000.0.peg.2273 and 0000000.0.peg.2274 and 0000000.0.peg.2275.
- H+ [extracellular] + L-serine [extracellular] ⇌ H+ [cytosol] + L-serine [cytosol]. L-serine reversible transport via proton symport, no gene assigned.
- H+ [extracellular] + sulfate [extracellular] ⇌ H+ [cytosol] + sulfate [cytosol]. sulfate transport in via proton symport, no gene assigned.
- ATP [cytosol] + H2O [cytosol] + Spermidine [extracellular] → ADP [cytosol] + H+ [cytosol] + phosphate [cytosol] + Spermidine [cytosol]. spermidine transport via ABC system (EC 3.6.3.31), encoded by (0000000.0.peg.2188 and 0000000.0.peg.2189 and 0000000.0.peg.2190 and 0000000.0.peg.2191) or (0000000.0.peg.2188 and 0000000.0.peg.3452 and 0000000.0.peg.3453 and 0000000.0.peg.3454 and 0000000.0.peg.635 and 0000000.0.peg.636).
- H+ [extracellular] + L-threonine [extracellular] ⇌ H+ [cytosol] + L-threonine [cytosol]. L-threonine reversible transport via proton symport, no gene assigned.
- ATP [cytosol] + H2O [cytosol] + Trehalose [extracellular] → ADP [cytosol] + H+ [cytosol] + phosphate [cytosol] + Trehalose [cytosol]. trehalose  transport via ABC system, no gene assigned.
- H+ [extracellular] + L-tryptophan [extracellular] ⇌ H+ [cytosol] + L-tryptophan [cytosol]. L-tryptophan reversible transport via proton symport, no gene assigned.
- H+ [extracellular] + tetradecanoate (n-C14:0) [extracellular] → H+ [cytosol] + tetradecanoate (n-C14:0) [cytosol]. Tetradecanoate transport via proton symport, no gene assigned.
- H+ [extracellular] + L-tyrosine [extracellular] ⇌ H+ [cytosol] + L-tyrosine [cytosol]. L-tyrosine reversible transport via proton symport, no gene assigned.
- H+ [extracellular] + uracil [extracellular] → H+ [cytosol] + uracil [cytosol]. uracil transport in via proton symport, encoded by 0000000.0.peg.1461 or 0000000.0.peg.1651 or 0000000.0.peg.2099 or 0000000.0.peg.3434 or 0000000.0.peg.3473.
- ATP [cytosol] + H2O [cytosol] + L-valine [extracellular] → ADP [cytosol] + H+ [cytosol] + phosphate [cytosol] + L-valine [cytosol]. L-valine transport via ABC system, encoded by (0000000.0.peg.1113 and 0000000.0.peg.1114 and 0000000.0.peg.1115 and 0000000.0.peg.1116 and 0000000.0.peg.1117) or (0000000.0.peg.1617 and 0000000.0.peg.1619) or (0000000.0.peg.1618 and 0000000.0.peg.1620 and 0000000.0.peg.1621 and 0000000.0.peg.3420 and 0000000.0.peg.3421 and 0000000.0.peg.3422 and 0000000.0.peg.3423 and 0000000.0.peg.3424) or (0000000.0.peg.2007 and 0000000.0.peg.2008 and 0000000.0.peg.2009 and 0000000.0.peg.2010) or (0000000.0.peg.2196 and 0000000.0.peg.2197 and 0000000.0.peg.2198 and 0000000.0.peg.2199 and 0000000.0.peg.2200) or (0000000.0.peg.2253 and 0000000.0.peg.2254 and 0000000.0.peg.2255 and 0000000.0.peg.2256 and 0000000.0.peg.2257) or (0000000.0.peg.3046 and 0000000.0.peg.3047 and 0000000.0.peg.3048).
- H+ [extracellular] + L-valine [extracellular] ⇌ H+ [cytosol] + L-valine [cytosol]. L-valine reversible transport via proton symport, encoded by 0000000.0.peg.2233.
- H+ [extracellular] + Xanthine [extracellular] → H+ [cytosol] + Xanthine [cytosol]. xanthine transport in via proton symport, encoded by 0000000.0.peg.189 or 0000000.0.peg.457.
- ATP [cytosol] + H2O [cytosol] + Zinc [extracellular] → ADP [cytosol] + H+ [cytosol] + phosphate [cytosol] + Zinc [cytosol]. zinc transport via ABC system (EC 3.6.3.5), encoded by 0000000.0.peg.675 and 0000000.0.peg.676 and 0000000.0.peg.677.
- ATP [cytosol] + Cu2+ [extracellular] + H2O [cytosol] → ADP [cytosol] + Cu2+ [cytosol] + H+ [cytosol] + phosphate [cytosol]. Copper transport via ABC system (EC 3.6.3.4), encoded by 0000000.0.peg.1475 or 0000000.0.peg.1490 or 0000000.0.peg.1615 or 0000000.0.peg.2636.
- ATP [cytosol] + Cu2+ [cytosol] + H2O [cytosol] → ADP [cytosol] + Cu2+ [extracellular] + H+ [cytosol] + phosphate [cytosol]. Copper export via ATPase (EC 3.6.3, 3.6.3.4), encoded by 0000000.0.peg.1475 or 0000000.0.peg.1490 or 0000000.0.peg.1615 or 0000000.0.peg.2636.
- ATP [cytosol] + H2O [cytosol] + magnesium [extracellular] → ADP [cytosol] + H+ [cytosol] + magnesium [cytosol] + phosphate [cytosol]. magnesium transport via ABC system (EC 3.6.3.2), no gene assigned.
- magnesium [cytosol] ⇌ magnesium [extracellular]. magnesium transport in/out via permease (no H+), encoded by 0000000.0.peg.3017.